AGORA2 Escherichia coli P0302308 12: Citric acid cycle
Organism: Escherichia coli P0302308 12
25 reactions and 33 genes.

1. aconitase (half-reaction A, Citrate hydro-lyase), EC 4.2.1.3
   Citrate <-> cis-Aconitate + Water  (cytosol)
   Genes: ECP030230812_RS23525 or (ECP030230812_RS17320 and ECP030230812_RS17320)
   MetaNetX MNXR443

2. aconitase (half-reaction B, Isocitrate hydro-lyase), EC 4.2.1.3
   cis-Aconitate + Water <-> Isocitrate  (cytosol)
   Genes: ECP030230812_RS23525 or (ECP030230812_RS17320 and ECP030230812_RS17320)
   MetaNetX MNXR30609

3. isocitrate dehydrogenase NAD irreversible
   Isocitrate + Nicotinamide adenine dinucleotide -> 2-Oxoglutarate + Carbon dioxide + Nicotinamide adenine dinucleotide - reduced  (cytosol)

4. 2-oxoglutarate dehydrogenase, EC 1.2.4.2
   2-Oxoglutarate + proton + Thiamine diphosphate -> 3-Carboxy-1-hydroxypropyl-ThPP + Carbon dioxide  (cytosol)
   Genes: 1116160.3.113_13.peg or 1116160.3.837_11.peg or 1116160.3.838_12.peg
   MetaNetX MNXR70375

5. 3-Carboxy-1-hydroxypropyl-ThPP:lipoamide, EC 1.2.4.2
   3-Carboxy-1-hydroxypropyl-ThPP + lipoamide <-> S-Succinyldihydrolipoamide + Thiamine diphosphate  (cytosol)
   Genes: 1116160.3.113_13.peg or 1116160.3.837_11.peg or 1116160.3.838_12.peg
   MetaNetX MNXR79613

6. Isocitrate Dehydrogenase (NADP), EC 1.1.1.42
   Isocitrate + Nicotinamide adenine dinucleotide phosphate -> 2-Oxoglutarate + Carbon dioxide + Nicotinamide adenine dinucleotide phosphate - reduced  (cytosol)
   Genes: 1116160.3.1311_7.peg

7. Isocitrate lyase, EC 4.1.3.1
   Isocitrate -> glyoxylate + Succinate  (cytosol)
   Genes: 1116160.3.4385_41.peg
   MetaNetX MNXR31733

8. succinate dehydrogenase
   Flavin adenine dinucleotide oxidized + Succinate -> Flavin adenine dinucleotide reduced + Fumarate  (cytosol)

9. fumarate reductase, EC 1.3.99.1
   Fumarate + Menaquinol 8 -> Menaquinone 8 + Succinate  (cytosol)
   Genes: 1116160.3.4556_26.peg or 1116160.3.4557_24.peg
   MetaNetX MNXR26704

10. Malate dehydrogenase (menaquinone 8 as acceptor), EC 1.1.5.4
   L-malate + Menaquinone 8 -> Menaquinol 8 + Oxaloacetate  (cytosol)
   Genes: 1116160.3.2366_40.peg
   MetaNetX MNXR26688

11. Malate Dehydrogenase, EC 1.1.1.299, 1.1.1.37
   L-malate + Nicotinamide adenine dinucleotide <-> proton + Nicotinamide adenine dinucleotide - reduced + Oxaloacetate  (cytosol)
   Genes: 1116160.3.3553_38.peg or 1116160.3.921_38.peg
   Rhea 21435; KEGG R00342; MetaNetX MNXR101439

12. Oxaloacetate synthase, reversible, EC 2.3.3.1, 2.3.3.3, 4.1.3.7
   Citrate + Coenzyme A + proton <-> Acetyl-CoA + Water + Oxaloacetate  (cytosol)
   Genes: 1116160.3.831.peg
   MetaNetX MNXR1298

13. phosphoenolpyruvate carboxykinase, EC 4.1.1.49
   ATP + Oxaloacetate -> ADP + Carbon dioxide + Phosphoenolpyruvate  (cytosol)

14. succinate dehydrogenase (irreversible) (menaquinone8)
   Menaquinone 8 + Succinate -> Fumarate + Menaquinol 8  (cytosol)
   Genes: 1116160.3.833_29.peg or 1116160.3.834_33.peg

15. fumarate reductase, EC 1.3.99.1
   2-Demethylmenaquinol 8 + Fumarate -> 2-Demethylmenaquinone 8 + Succinate  (cytosol)
   Genes: 1116160.3.4556_26.peg or 1116160.3.4557_24.peg
   MetaNetX MNXR69006

16. succinate dehydrogenase (irreversible), EC 1.3.5.2
   Ubiquinone-8 + Succinate -> Fumarate + Ubiquinol-8  (cytosol)
   Genes: 1116160.3.833_29.peg or 1116160.3.834_33.peg
   MetaNetX MNXR69008

17. fumarate reductase, EC 1.3.99.1
   Fumarate + Ubiquinol-8 -> Ubiquinone-8 + Succinate  (cytosol)

18. succinyl-CoA synthetase (ADP-forming), EC 6.2.1.5
   ATP + Coenzyme A + Succinate <-> ADP + hydrogenphosphate + Succinyl-CoA  (cytosol)
   Genes: 1116160.3.839_21.peg or 1116160.3.840_20.peg
   MetaNetX MNXR4958

19. succinyl-CoA:enzyme N6-(dihydrolipoyl)lysine S-succinyltransferase, irreversible
   dihydrolipoamide + Succinyl-CoA -> S-Succinyldihydrolipoamide + Coenzyme A  (cytosol)
   Genes: 1116160.3.113_13.peg or 1116160.3.837_11.peg or 1116160.3.838_12.peg

20. Fumarase, EC 4.2.1.2
   Fumarate + Water <-> L-malate  (cytosol)
   Genes: 1116160.3.1735_36.peg or 1116160.3.1736_34.peg or 1116160.3.4504_35.peg or 1116160.3.4542_36.peg
   Rhea 12463; KEGG R01082; MetaNetX MNXR99705

21. (S)-Malate:FAD oxidoreductase, irreversible
   Flavin adenine dinucleotide oxidized + L-malate -> Flavin adenine dinucleotide reduced + Oxaloacetate  (cytosol)
   Genes: ECP030230812_RS13010

22. Malate dehydrogenase (ubiquinone 8 as acceptor), EC 1.1.5.4
   L-malate + Ubiquinone-8 -> Oxaloacetate + Ubiquinol-8  (cytosol)
   Genes: 1116160.3.2366_40.peg
   MetaNetX MNXR69427

23. malic enzyme (NAD), EC 1.1.1.38
   L-malate + Nicotinamide adenine dinucleotide -> Carbon dioxide + Nicotinamide adenine dinucleotide - reduced + Pyruvate  (cytosol)
   Genes: ECP030230812_RS06250
   MetaNetX MNXR3470

24. Citrate Lyase, EC 4.1.3.6
   Citrate -> Acetate + Oxaloacetate  (cytosol)
   Genes: ECP030230812_RS20650 or ECP030230812_RS20655 or ECP030230812_RS20645
   Rhea 10763; KEGG R00362; MetaNetX MNXR96731

25. succinate dehyrdogenase, EC 1.3.99.1
   Flavin adenine dinucleotide reduced + Ubiquinone-8 <-> Flavin adenine dinucleotide oxidized + Ubiquinol-8  (cytosol)
   Genes: ((ECP030230812_RS02810 or ECP030230812_RS20155) and (ECP030230812_RS02805 or ECP030230812_RS02565 or ECP030230812_RS20160)) or ECP030230812_RS0124390 or ECP030230812_RS20165
   MetaNetX MNXR84240

Genes: 1116160.3.113_13.peg, 1116160.3.837_11.peg, 1116160.3.838_12.peg, ECP030230812_RS23525, ECP030230812_RS17320, ECP030230812_RS20650, ECP030230812_RS20655, ECP030230812_RS20645, 1116160.3.4556_26.peg, 1116160.3.4557_24.peg, 1116160.3.1735_36.peg, 1116160.3.1736_34.peg, 1116160.3.4504_35.peg, 1116160.3.4542_36.peg, 1116160.3.1311_7.peg, 1116160.3.4385_41.peg, ECP030230812_RS13010, 1116160.3.3553_38.peg, 1116160.3.921_38.peg, 1116160.3.2366_40.peg, ECP030230812_RS06250, 1116160.3.831.peg, ECP030230812_RS02810, ECP030230812_RS20155, ECP030230812_RS02805, ECP030230812_RS02565, ECP030230812_RS20160, ECP030230812_RS0124390, ECP030230812_RS20165, 1116160.3.833_29.peg, 1116160.3.834_33.peg, 1116160.3.839_21.peg, 1116160.3.840_20.peg